Purine metabolism - Marinomonas sp. RS-M-Aa-14
KEGG pathway mrsm00230
Organism: Marinomonas sp. RS-M-Aa-14 (Prokaryotes > Bacteria > other Gammaproteobacteria > Marinomonas)
The steps and any description are KEGG's general ones. This genome's genes are matched to them by orthology.
Only part of this genome's gene assignments is listed here.
Class: Metabolism > Nucleotide metabolism

## Reactions
* 5'-Phosphoribosyl-N-formylglycinamide => 2-(Formamido)-N1-(5'-phosphoribosyl)acetamidine. ATP + 5'-Phosphoribosyl-N-formylglycinamide + L-Glutamine + H2O <=> ADP + Orthophosphate + 2-(Formamido)-N1-(5'-phosphoribosyl)acetamidine + L-Glutamate (R04463, EC 6.3.5.3). Catalysed by phosphoribosylformylglycinamidine synthase: purL (ACJ3XJ_13555).
* 2-(Formamido)-N1-(5'-phosphoribosyl)acetamidine => Aminoimidazole ribotide. ATP + 2-(Formamido)-N1-(5'-phosphoribosyl)acetamidine <=> ADP + Orthophosphate + Aminoimidazole ribotide (R04208, EC 6.3.3.1). Catalysed by phosphoribosylformylglycinamidine cyclo-ligase: purM (ACJ3XJ_02500).
* Xanthosine 5'-phosphate => GMP. ATP + Xanthosine 5'-phosphate + Ammonia <=> AMP + Diphosphate + GMP (R01230, EC 6.3.5.2). Catalysed by GMP synthase (glutamine-hydrolysing): guaA (ACJ3XJ_14520).
* Xanthosine 5'-phosphate => GMP. ATP + Xanthosine 5'-phosphate + L-Glutamine + H2O <=> AMP + Diphosphate + GMP + L-Glutamate (R01231, EC 6.3.5.2). Catalysed by GMP synthase (glutamine-hydrolysing): guaA.
* Urea => HCO3- + Ammonia. Urea + 2 H2O <=> HCO3- + 2 Ammonia (R13420, EC 3.5.1.5). Catalysed by urease subunit alpha: ureC (ACJ3XJ_11690).
* ATP => AMP. ATP + H2O <=> AMP + Diphosphate (R00087, EC 3.6.1.9). Catalysed by nucleoside triphosphate diphosphatase: mazG (ACJ3XJ_20915).
* GTP => GMP. GTP + H2O <=> GMP + Diphosphate (R00426, EC 3.6.1.9). Catalysed by nucleoside triphosphate diphosphatase: mazG.
* ITP => IMP. ITP + H2O <=> IMP + Diphosphate (R00720, EC 3.6.1.66, 3.6.1.8). Catalysed by nucleoside triphosphate diphosphatase: mazG.
* alpha-D-Ribose 1-phosphate <=> D-Ribose 5-phosphate (R01057, EC 5.4.2.2). Catalysed by phosphoglucomutase: pgm (ACJ3XJ_05320).
* Sulfate => Adenylyl sulfate. ATP + Sulfate <=> Diphosphate + Adenylyl sulfate (R00529, EC 2.7.7.4). Catalysed by sulfate adenylyltransferase subunit 2: cysD (ACJ3XJ_05180).

## Modules complete in this genome
* De novo purine biosynthesis, PRPP + glutamine => IMP (M00048)
